One subsystem of model_modified (SysBioChalmers/EnzymeConstrained_humanModels), a genome-scale metabolic model of Homo sapiens: 32 reactions and 47 genes.

1. HMR_1568, EC 1.2.1.4, 1.2.1.5
   acetaldehyde + H2O + NAD+ → acetate + 2 H+ + NADH  (cytosol)
   Genes: ALDH3B1 or ALDH3A1 or ALDH3B2 or ALDH1A3
   Evidence: PMID 11790142, 2060039, 2549038, 4387261, 8155713, 8328987

2. HMR_4087, EC 1.1.1.38, 1.1.1.39
   malate + NAD+ → CO2 + NADH + pyruvate  (mitochondria)
   Genes: ME2 or ME3
   Evidence: PMID 15989682, 16171388, 4407365, 4778267, 7757881, 8106447

3. HMR_4143, EC 6.4.1.1
   ATP + HCO3- + pyruvate → ADP + H+ + OAA + Pi  (mitochondria)
   Genes: PC
   Evidence: PMID 12437512, 7918683

4. HMR_4103, EC 4.1.1.32
   GTP + OAA → CO2 + GDP + PEP  (mitochondria)
   Genes: PCK2
   Evidence: PMID 11851336, 14505680, 728402, 8325643, 8645161

5. HMR_4280, EC 1.1.1.27
   H+ + NADH + pyruvate ⇌ L-lactate + NAD+  (mitochondria)
   Genes: LDHB or LDHA or UEVLD or LDHC or LDHAL6A or LDHAL6B
   Evidence: PMID 12042361, 17045662, 7449128, 9927705, 18253497

6. HMR_4089, EC 1.1.1.38, 1.1.1.40
   malate + NADP+ → CO2 + NADPH + pyruvate  (cytosol)
   Genes: RWDD2A or ME1
   Evidence: PMID 15989682, 16171388, 1935931, 4407365, 4778267, 7757881, 8106447

7. HMR_8512, EC 1.1.2.4
   D-lactate + NAD+ ⇌ H+ + NADH + pyruvate  (cytosol)
   Genes: LDHD

8. HMR_4091, EC 1.1.1.38, 1.1.1.40
   malate + NADP+ → CO2 + NADPH + pyruvate  (mitochondria)
   Genes: ME2 or ME3
   Evidence: PMID 15989682, 16171388, 1935931, 4407365, 4778267, 7757881, 8106447

9. HMR_4093, EC 3.1.2.1
   acetyl-CoA + H2O → acetate + CoA + H+  (cytosol)
   Genes: ACOT12
   Evidence: PMID 11322891, 12545200, 16951743, 34392, 6151837, 7696329

10. HMR_4095, EC 3.1.2.1
   acetyl-CoA + H2O → acetate + CoA + H+  (mitochondria)
   Genes: ACOT12
   Evidence: PMID 11322891, 12545200, 16951743, 34392, 6151837, 7696329

11. HMR_4101, EC 4.1.1.32
   GTP + OAA → CO2 + GDP + PEP  (cytosol)
   Genes: PCK1
   Evidence: PMID 11851336, 14505680, 728402, 8325643, 8645161

12. HMR_4193, EC 2.7.1.40
   CDP + H+ + PEP → CTP + pyruvate  (cytosol)
   Genes: PKM or PKLR
   Evidence: PMID 1009117, 7154942

13. HMR_8498
   acetone + H+ + NADPH + O2 → H2O + hydroxyacetone + NADP+  (cytosol)
   Genes: CYP2E1

14. HMR_8499
   H+ + hydroxyacetone + NADPH + O2 → 2 H2O + methylglyoxal + NADP+  (cytosol)
   Genes: CYP2E1

15. HMR_3853, EC 4.4.1.5
   GSH + methylglyoxal → (R)-S-lactoylglutathione  (cytosol)
   Genes: GLO1 or GLOD4

16. HMR_3857, EC 3.1.2.6
   (R)-S-lactoylglutathione + H2O → D-lactate + GSH + H+  (cytosol)
   Genes: HAGH or HAGHL

17. (R)-Lactate:Ferricytochrome-C 2-Oxidoreductase, EC 1.1.2.4
   D-lactate [cytosol] + 2 ferricytochrome C [mitochondria] → 2 ferrocytochrome C [mitochondria] + 2 H+ [cytosol] + pyruvate [cytosol]
   Genes: LDHD or CYB5D1

18. HMR_8502, EC 1.1.1.1
   (R)-S-lactoylglutathione + H+ + NADH ⇌ D-lactaldehyde + GSH + NAD+  (cytosol)
   Genes: ADHFE1 or ADH6 or ADH1A or ADH7 or ADH1B or ADH5 or ADH4 or ADH1C

19. HMR_8504, EC 1.2.1.3
   D-lactaldehyde + H2O + NAD+ → D-lactate + 2 H+ + NADH  (cytosol)
   Genes: ALDH3A2 or ALDH2 or ALDH1B1 or ALDH9A1 or ALDH7A1

20. HMR_8509, EC 1.1.1.21, 1.1.1.2
   D-lactaldehyde + H+ + NADPH → NADP+ + propane-1,2-diol  (cytosol)
   Genes: AKR7A2 or AKR1B1 or AKR1A1

21. HMR_8507
   NAD+ + propane-1,2-diol → D-lactaldehyde + H+ + NADH  (cytosol)
   Genes: ADHFE1 or ADH6 or PTGR3 or ADH1A or ADH7 or ADH1B or ADH5 or ADH4 or ADH1C

22. HMR_8508
   NAD+ + propane-1,2-diol → H+ + lactaldehyde + NADH  (cytosol)
   Genes: ADHFE1 or ADH6 or PTGR3 or ADH1A or ADH7 or ADH1B or ADH5 or ADH4 or ADH1C

23. Propane-1, 2-Diol:NAD+ 1-Oxidoreductase, EC 1.1.1.21
   H+ + lactaldehyde + NADPH → NADP+ + propane-1,2-diol  (cytosol)
   Genes: AKR1B1 or AKR1B10

24. HMR_8503, EC 1.2.1.4, 1.2.1.5
   H2O + lactaldehyde + NAD+ → 2 H+ + L-lactate + NADH  (cytosol)
   Genes: ALDH3B1 or ALDH3A2 or ALDH3A1 or ALDH3B2 or ALDH9A1 or ALDH7A1 or ALDH1A3

25. HMR_8514, EC 1.1.2.4
   2 ferricytochrome C [mitochondria] + L-lactate [cytosol] → 2 ferrocytochrome C [mitochondria] + 2 H+ [cytosol] + pyruvate [cytosol]
   Genes: LDHD or CYB5D1

26. HMR_3854, EC 1.1.1.21
   H+ + methylglyoxal + NADH → lactaldehyde + NAD+  (cytosol)
   Genes: AKR1B1 or AKR1B10

27. HMR_8497, EC 1.1.1.21, 1.1.1.2
   H+ + methylglyoxal + NADPH → hydroxyacetone + NADP+  (cytosol)
   Genes: AKR7A2 or AKR1B1 or AKR1A1

28. HMR_8500, EC 1.1.1.21, 1.1.1.2
   H+ + hydroxyacetone + NADPH → NADP+ + propane-1,2-diol  (cytosol)
   Genes: AKR7A2 or AKR1B1 or AKR1A1

29. HMR_8501, EC 1.1.1.79, 1.1.1.81
   H+ + methylglyoxal + NADPH → D-lactaldehyde + NADP+  (cytosol)
   Genes: GRHPR

30. HMR_8506, EC 1.2.1.3
   H2O + lactaldehyde + NAD+ → 2 H+ + L-lactate + NADH  (mitochondria)
   Genes: ALDH3A2 or ALDH2 or ALDH1B1 or ALDH9A1 or ALDH7A1

31. HMR_8511, EC 3.1.2.6
   (R)-S-lactoylglutathione + H2O → D-lactate + GSH + H+  (mitochondria)
   Genes: HAGH or HAGHL

32. HMR_8516
   DHAP → methylglyoxal + Pi  (cytosol)
   Genes: AUH

Genes: ALDH3B1, ALDH3A1, ALDH3B2, ALDH1A3, GLO1, GLOD4, AKR1B1, AKR1B10, HAGH, HAGHL, LDHD, CYB5D1, ME2, ME3, RWDD2A, ME1, ACOT12, PCK1, PCK2, PC, PKM, PKLR, AKR7A2, AKR1A1, CYP2E1, GRHPR, ADHFE1, ADH6, ADH1A, ADH7, ADH1B, ADH5, ADH4, ADH1C, ALDH3A2, ALDH9A1, ALDH7A1, ALDH2, ALDH1B1, PTGR3, AUH, LDHB, LDHA, UEVLD, LDHC, LDHAL6A, LDHAL6B

Subsystem: Pyruvate metabolism